# alpha-Linolenic acid metabolism - Klebsiella pneumoniae subsp. pneumoniae MGH 78578 (serotype K52)
KEGG pathway kpn00592
Organism: Klebsiella pneumoniae subsp. pneumoniae MGH 78578 (serotype K52) (Prokaryotes > Bacteria > Enterobacteria > Klebsiella)
Projected from a reference pathway through KEGG orthologs, so not all of it need apply to this organism.
Class: Metabolism > Lipid metabolism

Reactions
3-Oxo-OPC8-CoA => OPC6-CoA. OPC6-CoA + Acetyl-CoA <=> CoA + 3-Oxo-OPC8-CoA (R07891, EC 2.3.1.16). Catalysed by acetyl-CoA acyltransferase: yfcY (KPN_02724), fadA (KPN_04339).
3-Oxo-OPC6-CoA => OPC4-CoA. OPC4-CoA + Acetyl-CoA <=> CoA + 3-Oxo-OPC6-CoA (R07895, EC 2.3.1.16). Catalysed by acetyl-CoA acyltransferase: yfcY, fadA.
3-Oxo-OPC4-CoA => (+)-7-Isojasmonic acid CoA. (+)-7-Isojasmonic acid CoA + Acetyl-CoA <=> CoA + 3-Oxo-OPC4-CoA (R07899, EC 2.3.1.16). Catalysed by acetyl-CoA acyltransferase: yfcY, fadA.
Phosphatidylcholine => (9Z,12Z,15Z)-Octadecatrienoic acid. Phosphatidylcholine + H2O <=> 1-Acyl-sn-glycero-3-phosphocholine + (9Z,12Z,15Z)-Octadecatrienoic acid (R07859, EC 3.1.1.4). Catalysed by phospholipase A1/A2: pldA (KPN_04316).
Phosphatidylcholine => (9Z,12Z,15Z)-Octadecatrienoic acid. Phosphatidylcholine + H2O <=> 2-Acyl-sn-glycero-3-phosphocholine + (9Z,12Z,15Z)-Octadecatrienoic acid (R07860, EC 3.1.1.32). Catalysed by phospholipase A1/A2: pldA.
